Pyruvate metabolism in Porphyromonas gingivalis AJW4
Subsystem of 1403336.3 (emmamglass/Bacterial_Pathogens_GENRE_Database), a genome-scale metabolic model of Porphyromonas gingivalis AJW4. It holds 5 reactions and 9 genes.
The model file names no subsystems; reactions are grouped by the subsystem or pathway that their identifiers have in BiGG, VMH, KEGG or MetaCyc, so a group may be only a fragment of its pathway.
The model names genes by KEGG entries, such as fba:FIC_01582. These are probably homologs, not this organism's own genes.

1. Glyoxalase Ii (rxn33079_c), EC 3.1.2.6
   (R)-S-Lactoylglutathione + H2O <=> GSH + D-Lactate + H+  (cytosol)
   Genes: fba:FIC_01582 or pgt:PGTDC60_2171 or bpro:PMF13cell1_03365 or dge:Dgeo_2681 or pgi:PG_1571

2. (R)-S-Lactoylglutathione methylglyoxal-lyase (isomerizing) (rxn38132_c), EC 4.4.1.5
   (R)-S-Lactoylglutathione <=> GSH + 2-Oxopropanal  (cytosol)
   Genes: pgn:PGN_0773

3. Acetyl-CoA hydrolase (rxn30335_c), EC 3.1.2.1
   H2O + Acetyl-CoA => CoA + Acetate + H+  (cytosol)
   Genes: lbi:LEPBI_I0851

4. Malate Dehydrogenase (Oxaloacetate Decarboxylating) (Nadp+) (rxn27983_c), EC 1.1.1.40
   NADP + L-Malate <=> NADPH + CO2 + Pyruvate  (cytosol)
   Genes: pgt:PGTDC60_1391

5. Ppdk (rxn20655_c), EC 2.7.9.1
   ATP + Phosphate + Pyruvate => PPi + AMP + Phosphoenolpyruvate + 2 H+  (cytosol)
   Genes: pgt:PGTDC60_0938